SRR9220554.asm1 (Gibbons-Lab/2021_microbiome_course_data): Tyrosine, Tryptophan, and Phenylalanine Metabolism
Organism: an organism or community that the file does not name
20 reactions and 24 genes.
The model file names no subsystems; reactions are grouped by the subsystem or pathway that their identifiers have in BiGG, VMH, KEGG or MetaCyc, so a group may be only a fragment of its pathway.

1. 3-deoxy-D-arabino-heptulosonate 7-phosphate synthetase, EC 2.5.1.54
   D-Erythrose 4-phosphate + H2O + Phosphoenolpyruvate => 2-Dehydro-3-deoxy-D-arabino-heptonate 7-phosphate + Phosphate  (cytosol)
   Genes: k141_23_389 or k141_23_390

2. 3-dehydroquinate synthase, EC 4.2.3.4
   2-Dehydro-3-deoxy-D-arabino-heptonate 7-phosphate => 3-Dehydroquinate + Phosphate  (cytosol)
   Genes: k141_14_111

3. 3-dehydroquinate dehydratase, irreversible, EC 4.2.1.10
   3-Dehydroquinate => 3-Dehydroshikimate + H2O  (cytosol)
   Genes: k141_11_148 or k141_14_110 or k141_14_111

4. Shikimate dehydrogenase, EC 1.1.1.25, 1.1.1.282
   3-Dehydroshikimate + H+ + NADPH <=> NADP+ + Shikimate  (cytosol)
   Genes: k141_14_111 or k141_22_74

5. Shikimate kinase, EC 2.7.1.71
   ATP + Shikimate => ADP + H+ + Shikimate 5-phosphate  (cytosol)
   Genes: k141_14_111

6. 3-phosphoshikimate 1-carboxyvinyltransferase, EC 2.5.1.19
   Phosphoenolpyruvate + Shikimate 5-phosphate <=> 5-O-(1-Carboxyvinyl)-3-phosphoshikimate + Phosphate  (cytosol)
   Genes: k141_14_111 or k141_14_139 or k141_22_315

7. Chorismate synthase, EC 4.2.3.5
   5-O-(1-Carboxyvinyl)-3-phosphoshikimate => Chorismate + Phosphate  (cytosol)
   Genes: k141_14_112

8. Anthranilate synthase, EC 4.1.3.27
   Chorismate + L-Glutamine => Anthranilate + L-Glutamate + H+ + Pyruvate  (cytosol)
   Genes: k141_20_51 or k141_22_131 or (k141_20_51 and k141_22_131) or (k141_22_131 and k141_22_273)

9. Anthranilate phosphoribosyltransferase, EC 2.4.2.18
   Anthranilate + 5-Phospho-alpha-D-ribose 1-diphosphate => Diphosphate + N-(5-Phospho-D-ribosyl)anthranilate  (cytosol)
   Genes: k141_20_51 or k141_22_131 or k141_22_273

10. Phosphoribosylanthranilate isomerase (irreversible), EC 5.3.1.24
   N-(5-Phospho-D-ribosyl)anthranilate => 1-(2-Carboxyphenylamino)-1-deoxy-D-ribulose 5-phosphate  (cytosol)
   Genes: k141_22_376 or k141_23_121

11. Indole-3-glycerol-phosphate synthase, EC 4.1.1.48
   1-(2-Carboxyphenylamino)-1-deoxy-D-ribulose 5-phosphate + H+ => C'-(3-Indolyl)-glycerol 3-phosphate + CO2 + H2O  (cytosol)
   Genes: k141_20_51 or k141_22_130

12. Tryptophan synthase (indoleglycerol phosphate), EC 4.2.1.20
   C'-(3-Indolyl)-glycerol 3-phosphate + L-Serine => Glyceraldehyde 3-phosphate + H2O + L-Tryptophan  (cytosol)
   Genes: k141_22_129 or k141_22_130 or (k141_22_129 and k141_22_130)

13. Tryptophan synthase (indoleglycerol phosphate), EC 4.1.2.8, 4.2.1.20
   C'-(3-Indolyl)-glycerol 3-phosphate => Glyceraldehyde 3-phosphate + Indole  (cytosol)
   Genes: k141_22_129 or k141_22_130 or (k141_22_129 and k141_22_130)

14. Tryptophan synthase (indole), EC 4.2.1.122, 4.2.1.20
   Indole + L-Serine => H2O + L-Tryptophan  (cytosol)
   Genes: k141_22_130 or (k141_22_129 and k141_22_130)

15. Phenylalanine transaminase, EC 2.6.1.1, 2.6.1.5, 2.6.1.57, 2.6.1.9
   2-Oxoglutarate + L-Phenylalanine <=> L-Glutamate + Phenylpyruvate  (cytosol)
   Genes: k141_17_8 or k141_22_380 or k141_22_81 or k141_23_138 or k141_23_417 or k141_23_464

16. Tyrosine transaminase, EC 2.6.1.1, 2.6.1.5, 2.6.1.57, 2.6.1.9
   2-Oxoglutarate + L-Tyrosine <=> 3-(4-Hydroxyphenyl)pyruvate + L-Glutamate  (cytosol)
   Genes: k141_17_8 or k141_22_380 or k141_22_81 or k141_23_138 or k141_23_417 or k141_23_464

17. Tyrosine transaminase  irreversible, EC 2.6.1.1, 2.6.1.5, 2.6.1.57, 2.6.1.9
   3-(4-Hydroxyphenyl)pyruvate + L-Glutamate => 2-Oxoglutarate + L-Tyrosine  (cytosol)
   Genes: k141_23_417

18. Chorismate mutase, EC 5.4.99.5
   Chorismate => Prephenate  (cytosol)
   Genes: k141_11_134

19. Prephenate dehydrogenase, EC 1.3.1.12
   NAD+ + Prephenate => 3-(4-Hydroxyphenyl)pyruvate + CO2 + NADH  (cytosol)
   Genes: k141_11_134 or k141_22_315

20. Prephenate dehydratase, EC 4.2.1.51, 4.2.1.91
   H+ + Prephenate => CO2 + H2O + Phenylpyruvate  (cytosol)
   Genes: k141_22_316